Histidine metabolism in Homo sapiens
Subsystem of Generic genome-scale metabolic model of Homo sapiens (QuantitativeBiology/ai-hackathon-humangem), a genome-scale metabolic model of Homo sapiens. It holds 20 reactions and 43 genes.

1. N-alpha-acetyltransferase 10, NatA catalytic subunit (acetylcarnosine), EC 2.3.1.255
   acetylcarnosine + CoA + H+ <=> acetyl-CoA + carnosine  (cytosol)
   Genes: NAA10
   Evidence: PMID 9916263, 11390029, 1127438

2. very-long-chain 3-oxoacyl-CoA synthase (acetyl-CoA), EC 2.3.1.199
   acetyl-CoA + S-[2-carboxy-1-(1H-imidazol-4-yl)ethyl]-L-cysteine => CoA + H+ + N-acetyl-S-[2-carboxy-1-(1H-imidazol-4-yl)ethyl]-L-cysteine  (cytosol)
   Genes: ELOVL1 or ELOVL3 or ELOVL7 or ELOVL2
   Evidence: PMID 8898873, 11669511

3. N-acetyl-S-[2-carboxy-1-(1H-imidazol-4-yl)ethyl]-L-cysteine hydrolysis, EC 3.5.1.-
   H2O + N-acetyl-S-[2-carboxy-1-(1H-imidazol-4-yl)ethyl]-L-cysteine <=> acetate + S-[2-carboxy-1-(1H-imidazol-4-yl)ethyl]-L-cysteine  (cytosol)
   Genes: SIRT2 or SIRT6 or SIRT1 or SIRT5 or OARD1 or ACY3 or MACROD1 or NAAA or SIRT3 or NTAN1 or MACROD2 or SIRT7
   Evidence: PMID 11669511, 8898873

4. S-[2-carboxy-1-(1H-imidazol-4-yl)ethyl]glutathione hydrolysis, EC 3.5.1.-
   2 H2O + S-[2-carboxy-1-(1H-imidazol-4-yl)ethyl]glutathione <=> glutamate + glycine + S-[2-carboxy-1-(1H-imidazol-4-yl)ethyl]-L-cysteine  (cytosol)
   Genes: SIRT6 or SIRT1 or SIRT5 or OARD1 or ACY3 or MACROD1 or SIRT3 or NTAQ1 or NTAN1 or SIRT7

5. 5-Formiminotetrahydrofolate:L-glutamate N-formiminotransferase, EC 2.1.2.5
   5-formiminotetrahydrofolate + glutamate <=> H+ + N-formimino-L-glutamate + THF  (cytosol)
   Genes: FTCD
   Evidence: PMID 10773664, 13672973, 14697341, 15272307, 7050870, 9677387

6. S-[2-carboxy-1-(1H-imidazol-4-yl)ethyl]-L-cysteine hydrolysis, EC 3.5.1.-
   H2O + S-[2-carboxy-1-(1H-imidazol-4-yl)ethyl]-L-cysteine => NH4+ + S-[2-carboxy-1-(1H-imidazol-4-yl)ethyl]-3-thiolactate  (cytosol)
   Genes: SIRT2 or SIRT6 or SIRT1 or SIRT5 or OARD1 or ACY3 or NTAQ1 or NTAN1 or SIRT7
   Evidence: PMID 11669511

7. Imidazole acetaldehyde:NAD+ oxidoreductase, EC 1.2.1.4, 1.2.1.5
   H2O + imidazole-4-acetaldehyde + NAD+ => 2 H+ + imidazole-4-acetate + NADH  (mitochondria)
   Genes: ALDH2 or ALDH1B1 or ALDH7A1

8. L-histidine carboxy-lyase (histamine-forming), EC 4.1.1.22, 4.1.1.28
   H+ + histidine => CO2 + histamine  (cytosol)
   Genes: HDC
   Evidence: PMID 11513473, 6778871

9. S-Adenosyl-L-methionine:histamine N-tele-methyltransferase, EC 2.1.1.8
   histamine + SAM => H+ + N-methylhistamine + SAH  (cytosol)
   Genes: HNMT

10. N-methylhistamine:oxygen oxidoreductase (deaminating), EC 1.4.3.4
   H2O + N-methylhistamine + O2 => H+ + H2O2 + methylimidazole-acetaldehyde + NH3  (cytosol)
   Genes: AOC1 or MAOB or AOC3 or AOC2 or MAOA

11. 3-Methylimidazole acetaldehyde:NAD+ oxidoreductase, EC 1.2.1.5
   H2O + methylimidazole-acetaldehyde + NAD+ => 2 H+ + methylimidazoleacetic acid + NADH  (cytosol)
   Genes: ALDH3B1 or ALDH3A1 or ALDH3B2 or ALDH1A3

12. amine oxidase copper containing (histamine), EC 1.4.3.21, 1.4.3.22
   H2O + histamine + O2 => H+ + H2O2 + imidazole-4-acetaldehyde + NH3  (cytosol)
   Genes: AOC1 or AOC3 or AOC2

13. Imidazole acetaldehyde:NAD+ oxidoreductase, EC 1.2.1.3
   H2O + imidazole-4-acetaldehyde + NAD+ => 2 H+ + imidazole-4-acetate + NADH  (cytosol)
   Genes: ALDH3A2 or ALDH2 or ALDH1B1 or ALDH9A1 or ALDH7A1

14. L-histidine ammonia-lyase (urocanate-forming), EC 4.3.1.3
   histidine => H+ + NH3 + urocanate  (cytosol)
   Genes: HAL
   Evidence: PMID 9432011

15. 4,5-Dihydro-4-oxo-5-imidazolepropanoate hydro-lyase, EC 4.2.1.49
   H2O + urocanate => 4-imidazolone-5-propanoate  (cytosol)
   Genes: UROC1
   Evidence: PMID 14702039

16. 4-imidazolone-5-propanoate amidohydrolase, EC 3.5.2.7
   4-imidazolone-5-propanoate + H2O => H+ + N-formimino-L-glutamate  (cytosol)
   Genes: AMDHD1
   Evidence: PMID 13739526, 13914653

17. GSH to S-[2-carboxy-1-(1H-imidazol-4-yl)ethyl]glutathione conversion, EC 2.5.1.-
   GSH + urocanate <=> S-[2-carboxy-1-(1H-imidazol-4-yl)ethyl]glutathione  (cytosol)
   Genes: ARID4B or UBIAD1
   Evidence: PMID 11669511

18. Formation of homocarnosine, EC 6.3.2.11
   4-aminobutyrate + ATP + histidine => AMP + H+ + homocarnosine + PPi  (cytosol)
   Genes: CARNS1
   Evidence: PMID 448355, 487087

19. Hydrolysis of homocarnosine, EC 3.4.13.18, 3.4.13.20
   H2O + homocarnosine => 4-aminobutyrate + histidine  (cytosol)
   Genes: CNDP2 or CNDP1
   Evidence: PMID 2334521, 4026801

20. Formation of Methyl-Histidine, EC 2.1.1.-
   histidine + SAM <=> H+ + SAH + 3-Methylhistidine  (cytosol)
   Evidence: PMID 21962087